iCN718 strain model 470.1765: Purine metabolism (De novo)
Organism: Acinetobacter baumannii strain 470.1765
14 reactions and 15 genes.

1. Glutamine phosphoribosyldiphosphate amidotransferase, EC 2.4.2.14
   L-Glutamine + H2O + 5-Phospho-alpha-D-ribose 1-diphosphate => L-Glutamate + Diphosphate + 5-Phospho-beta-D-ribosylamine  (cytosol)
   Genes: ABAYE1280

2. Phosphoribosylamine---glycine ligase, EC 6.3.4.13
   ATP C10H12N5O13P3 + Glycine + 5-Phospho-beta-D-ribosylamine <=> ADP C10H12N5O10P2 + N1-(5-Phospho-D-ribosyl)glycinamide + 2 H+ + Phosphate  (cytosol)
   Genes: ABAYE1366

3. Phosphoribosylglycinamide formyltransferase, EC 2.1.2.2
   10-Formyltetrahydrofolate + N1-(5-Phospho-D-ribosyl)glycinamide => N2-Formyl-N1-(5-phospho-D-ribosyl)glycinamide + H+ + 5,6,7,8-Tetrahydrofolate  (cytosol)
   Genes: ABAYE0888 or ABAYE2179

4. Phosphoribosylformylglycinamidine synthase, EC 6.3.5.3
   ATP C10H12N5O13P3 + N2-Formyl-N1-(5-phospho-D-ribosyl)glycinamide + L-Glutamine + H2O => ADP C10H12N5O10P2 + 2-(Formamido)-N1-(5-phospho-D-ribosyl)acetamidine + L-Glutamate + H+ + Phosphate  (cytosol)
   Genes: ABAYE0912

5. Phosphoribosylformylglycinamidine cyclo-ligase, EC 6.3.3.1
   ATP C10H12N5O13P3 + 2-(Formamido)-N1-(5-phospho-D-ribosyl)acetamidine => ADP C10H12N5O10P2 + 5-amino-1-(5-phospho-D-ribosyl)imidazole + Phosphate  (cytosol)
   Genes: ABAYE0889

6. Phosphoribosylaminoimidazole carboxylase  ATP dependent
   5-amino-1-(5-phospho-D-ribosyl)imidazole + ATP C10H12N5O13P3 + CO2 + H2O => 5-amino-1-(5-phospho-D-ribosyl)imidazole-4-carboxylate + ADP C10H12N5O10P2 + 2 H+ + Phosphate  (cytosol)
   Genes: ABAYE3871 and ABAYE3872

7. Phosphoribosylaminoimidazolesuccinocarboxamide synthase, EC 6.3.2.6
   5-amino-1-(5-phospho-D-ribosyl)imidazole-4-carboxylate + L-Aspartate + ATP C10H12N5O13P3 <=> (S)-2-[5-Amino-1-(5-phospho-D-ribosyl)imidazole-4-carboxamido]succinate + ADP C10H12N5O10P2 + H+ + Phosphate  (cytosol)
   Genes: ABAYE0056

8. Adenylosuccinate lyase, EC 4.3.2.2
   (S)-2-[5-Amino-1-(5-phospho-D-ribosyl)imidazole-4-carboxamido]succinate <=> 5-Amino-1-(5-Phospho-D-ribosyl)imidazole-4-carboxamide + Fumarate  (cytosol)
   Genes: ABAYE1039

9. Phosphoribosylaminoimidazolecarboxamide formyltransferase, EC 2.1.2.3
   10-Formyltetrahydrofolate + 5-Amino-1-(5-Phospho-D-ribosyl)imidazole-4-carboxamide <=> 5-Formamido-1-(5-phospho-D-ribosyl)imidazole-4-carboxamide + 5,6,7,8-Tetrahydrofolate  (cytosol)
   Genes: ABAYE1367

10. IMP cyclohydrolase, EC 2.1.2.3, 3.5.4.10
   H2O + IMP <=> 5-Formamido-1-(5-phospho-D-ribosyl)imidazole-4-carboxamide  (cytosol)
   Genes: ABAYE1367

11. Adenylsuccinate lyase, EC 4.3.2.2
   N6-(1,2-Dicarboxyethyl)-AMP <=> AMP C10H12N5O7P + Fumarate  (cytosol)
   Genes: ABAYE1039

12. Adenylosuccinate synthase, EC 6.3.4.4
   L-Aspartate + GTP C10H12N5O14P3 + IMP => N6-(1,2-Dicarboxyethyl)-AMP + GDP C10H12N5O11P2 + 2 H+ + Phosphate  (cytosol)
   Genes: ABAYE2592

13. IMP dehydrogenase, EC 1.1.1.205
   H2O + IMP + NAD+ => H+ + NADH + Xanthosine 5'-phosphate  (cytosol)
   Genes: ABAYE0166

14. GMP synthase, EC 6.3.5.2
   ATP C10H12N5O13P3 + L-Glutamine + H2O + Xanthosine 5'-phosphate => AMP C10H12N5O7P + L-Glutamate + GMP C10H12N5O8P + 2 H+ + Diphosphate  (cytosol)
   Genes: ABAYE1456 or ABAYE3740